AGORA2 Staphylococcus epidermidis M0881: Glyoxylate and dicarboxylate metabolism
Organism: Staphylococcus epidermidis M0881
7 reactions and 14 genes.

1. 2-Hydroxy-3-oxoadipate glyoxylate-lyase (carboxylating) (2H3OGL)
   2-Hydroxy-3-oxoadipate + CO2 <=> 2-Oxoglutarate + glyoxylate + H+  (cytosol)
   Genes: B467_RS09700

2. glu-L[c]:ferredoxin oxidoreductase (transaminating) (GLFRDO), EC 1.4.7.1
   Oxidized ferredoxin + 2 L-glutamate <=> 2-Oxoglutarate + Reduced ferredoxin + L-glutamine  (cytosol)
   Genes: 1213731.3.1784_5.peg
   MetaNetX MNXR35431

3. Glyoxylate Oxidase (GLXO1)
   glyoxylate + H2O + NAD+ => 2 H+ + NADH + oxalate(2-)  (cytosol)
   Genes: EQW00_RS04095 or B467_RS05650 or WP_002469543.1 or WP_002456688.1 or EQW00_RS04705 or B467_RS04865
   MetaNetX MNXR100304

4. Glycolate dehydrogenase (NAD) (GLYCLTDx), EC 1.1.1.26
   glyoxylate + H+ + NADH => glycolate + NAD+  (cytosol)
   Genes: ((B467_RS04085 or B467_RS10310) and (B467_RS10310 or B467_RS04085)) or (B467_RS04085 or B467_RS10310)
   MetaNetX MNXR2759

5. Glycolate Dehydrogenase (NADP) (GLYCLTDy), EC 1.1.1.79
   glyoxylate + H+ + NADPH => glycolate + NADP+  (cytosol)
   Genes: (B467_RS04085 or B467_RS10310) and (B467_RS10310 or B467_RS04085)
   Rhea 10995; KEGG R00465; MetaNetX MNXR100332

6. Formate Dehydrogenase (FDH), EC 1.2.1.2
   Formate + NAD+ => CO2 + NADH  (cytosol)
   Genes: B467_RS04205
   Rhea 15988; KEGG R00519; MetaNetX MNXR99475

7. Phosphoglycolate Phosphatase (PGLYCP), EC 3.1.3.18
   2-phosphonatoglycolate(3-) + H2O => glycolate + phosphate  (cytosol)
   Genes: B467_RS04000 or EQW00_RS11025 or EQW00_RS03170
   MetaNetX MNXR4193